Urea cycle in Bacteroides sp. D2
Subsystem of AGORA 1.03 Bacteroides sp. D2, a genome-scale metabolic model of Bacteroides sp. D2. It holds 5 reactions and 4 genes.

1. N-acetylglutamate synthase, EC 2.3.1.1
   Acetyl-CoA + L-glutamate(1-) => N-acetyl-L-glutamate(2-) + CoA + H+  (cytosol)
   Genes: 556259.3.peg.2510

2. Acetylornithine deacetylase, reversible
   N(2)-acetyl-L-ornithine + H2O <=> acetate + Ornithine  (cytosol)
   Genes: 556259.3.peg.2724

3. N-acetyl-g-glutamyl-phosphate reductase, EC 1.2.1.38
   2-acetamido-5-oxopentanoate + NADP+ + phosphate <=> N-acetyl-L-gamma-glutamyl phosphate(3-) + H+ + NADPH  (cytosol)
   Genes: 556259.3.peg.2512

4. Arginase, EC 3.5.3.1
   L-argininium(1+) + H2O => Ornithine + Urea  (cytosol)
   Genes: 556259.3.peg.50

5. L-Glutamate 5-Semialdehyde Dehydratase (Spontaneous)
   L-Glutamate 5-semialdehyde => 1-Pyrroline-5-carboxylate + H2O + H+  (cytosol)

Genes: 556259.3.peg.2510, 556259.3.peg.2724, 556259.3.peg.2512, 556259.3.peg.50